One subsystem of Path2Models BMID000000140398, a genome-scale metabolic model of Spirochaeta thermophila (strain ATCC 49972 / DSM 6192 / RI 19.B1): 22 reactions and 20 genes.
The model assigns no subsystems; reactions are grouped by the KEGG pathway of their KEGG reaction, so a group may be only a fragment of its pathway. Arrows are two-way because the pipeline did not curate directions.

reaction | equation | compartment | EC | gene rule | PMID
L-aspartate:oxygen oxidoreductase | H(+) + hydrogen peroxide + Iminoaspartate <=> dioxygen + L-aspartate(1-) | intracellular | 1.4.3.16 | STHERM_c10360 or MetaCyc_GI3Y_1036_MONOMER | -
L-aspartate:NADP+ oxidoreductase (deaminating) | H(+) + H(+) + Iminoaspartate + NADPH <=> L-aspartate(1-) + NADP(+) | intracellular | 1.4.1.21 | STHERM_c10360 | -
L-aspartate:NAD+ oxidoreductase (deaminating) | H(+) + H(+) + NADH(2-) + Iminoaspartate <=> L-aspartate(1-) + NAD(+) | intracellular | 1.4.1.21 | STHERM_c10360 | -
Deamido-NAD+:L-glutamine amido-ligase (AMP-forming) | H2O + ATP + deamido-NAD(2-) + L-glutamine zwitterion <=> H(+) + diphosphate(3-) + AMP + NAD(+) + L-glutamate | intracellular | 6.3.1.5, 6.3.5.1 | STHERM_c00210 or MetaCyc_GI3Y_21_MONOMER | -
ATP:nicotinamide-nucleotide adenylyltransferase | H(+) + ATP + beta-nicotinamide D-ribonucleotide <=> diphosphate(3-) + NAD(+) | intracellular | 2.7.7.1, 2.7.7.18 | STHERM_c10300 | -
ATP:NAD+ 2'-phosphotransferase | H(+) + NADP(+) + ADP <=> ATP + NAD(+) | intracellular | 2.7.1.23 | STHERM_c08830 or MetaCyc_GI3Y_883_MONOMER | -
deamido-NAD+:ammonia ligase (AMP-forming) | H(+) + diphosphate(3-) + AMP + NAD(+) <=> NH4(+) + ATP + deamido-NAD(2-) | intracellular | 6.3.1.5, 6.3.5.1 | STHERM_c00210 or MetaCyc_GI3Y_21_MONOMER | -
ATP:nicotinamide-nucleotide adenylyltransferase | H(+) + nicotinate beta-D-ribonucleotide + ATP <=> diphosphate(3-) + deamido-NAD(2-) | intracellular | 2.7.7.1, 2.7.7.18 | STHERM_c10300 or MetaCyc_GI3Y_1030_MONOMER | -
Nicotinate-nucleotide:pyrophosphate phosphoribosyltransferase (carboxylating) | 2 H(+) + 5-phosphoribosyl diphosphate + quinolinate(2-) <=> diphosphate(3-) + CO(2) + nicotinate beta-D-ribonucleotide | intracellular | 2.4.2.19 | STHERM_c10350 or MetaCyc_GI3Y_1035_MONOMER | -
Nicotinate D-ribonucleotide phosphohydrolase | nicotinate beta-D-ribonucleotide + H2O <=> beta-D-ribosylnicotinate + phosphate | intracellular | 3.1.3.5 | STHERM_c12650 | -
Nicotinate D-ribonucleoside:orthophosphate ribosyltransferase | H(+) + nicotinate + alpha-D-ribose 1-phosphate(2-) <=> beta-D-ribosylnicotinate + phosphate | intracellular | 2.4.2.1 | STHERM_c22230 | -
Nicotinate D-ribonucleotide:diphosphate phosphoribosyltransferase | H(+) + nicotinate + 5-phosphoribosyl diphosphate <=> diphosphate(3-) + nicotinate beta-D-ribonucleotide | intracellular | 2.4.2.11 | STHERM_c07040 or MetaCyc_GI3Y_704_MONOMER | -
Nicotinamide-D-ribonucleotide amidohydrolase | H2O + beta-nicotinamide D-ribonucleotide <=> NH4(+) + nicotinate beta-D-ribonucleotide | intracellular | 3.5.1.42 | MetaCyc_GI3Y_1989_MONOMER | -
Nicotinamide amidohydrolase | H2O + nicotinamide <=> NH4(+) + nicotinate | intracellular | 3.5.1.19 | STHERM_c07030 or MetaCyc_GI3Y_703_MONOMER | -
NADPH:NAD+ oxidoreductase | NADPH + NAD(+) <=> NADH(2-) + NADP(+) | intracellular | 1.6.1.1, 1.6.1.2 | STHERM_c08830 | -
NADP+ 2'-phosphohydrolase | H2O + NADP(+) <=> NAD(+) + phosphate | intracellular | 3.1.3.- | - | -
NAD nucleosidase, mitochondrial | H2O + NAD(+) <=> H(+) + nicotinamide + ADP-D-ribose | intracellular | 3.2.2.5, 3.2.2.6, 3.5.1.- | - | -
N-Ribosylnicotinamide:orthophosphate ribosyltransferase | H(+) + nicotinamide + alpha-D-ribose 1-phosphate(2-) <=> beta-nicotinamide D-riboside + phosphate | intracellular | 2.4.2.1 | STHERM_c22230 | -
Nicotinamide ribonucleotide phosphohydrolase | H2O + beta-nicotinamide D-ribonucleotide <=> beta-nicotinamide D-riboside + phosphate | intracellular | 3.1.3.5 | STHERM_c12650 or MetaCyc_GI3Y_1265_MONOMER | -
Nicotinamide D-ribonucleotide phosphoribohydrolase | H2O + beta-nicotinamide D-ribonucleotide <=> H(+) + nicotinamide + D-ribose 5-phosphate | intracellular | 3.2.2.14 | - | -
NAD+ phosphohydrolase | H2O + NAD(+) <=> 2 H(+) + AMP + beta-nicotinamide D-ribonucleotide | intracellular | 3.6.1.22, 3.6.1.9, 6.5.1.2 | - | -
glycerone phosphate:iminosuccinate alkyltransferase (cyclizing) | Iminoaspartate + glycerone phosphate <=> 2 H2O + quinolinate(2-) + phosphate | intracellular | 2.5.1.72 | STHERM_c21050 or MetaCyc_GI3Y_2104_MONOMER | -

Genes: STHERM_c10360, MetaCyc_GI3Y_1036_MONOMER, STHERM_c21050, MetaCyc_GI3Y_2104_MONOMER, STHERM_c10350, MetaCyc_GI3Y_1035_MONOMER, STHERM_c12650, STHERM_c22230, STHERM_c10300, MetaCyc_GI3Y_1030_MONOMER, STHERM_c00210, MetaCyc_GI3Y_21_MONOMER, STHERM_c07040, MetaCyc_GI3Y_704_MONOMER, STHERM_c07030, MetaCyc_GI3Y_703_MONOMER, MetaCyc_GI3Y_1265_MONOMER, STHERM_c08830, MetaCyc_GI3Y_883_MONOMER, MetaCyc_GI3Y_1989_MONOMER

Subsystem: Nicotinate and nicotinamide metabolism